pyrimidine deoxyribonucleotides de novo biosynthesis IV in Ectocarpus
Subsystem of phaeogem Ectocarpus sp3 FEMALE, a genome-scale metabolic model of Ectocarpus. It holds 5 reactions and 31 genes.

reaction | equation | compartment | EC | gene rule | PMID
CDPREDUCT-RXN | CDP + a reduced thioredoxin => dCDP + an oxidized thioredoxin + H2O | cytosol | - | (Ecto_sp3_F_contig9903_17940_1) or (Ecto_sp3_F_contig2714_8120_1) or (Ecto_sp3_F_contig707_15163_1) or (Ecto_sp3_F_contig13520_2648_1) or (Ecto_sp3_F_contig217_6536_1) or (Ecto_sp3_F_contig1_15_1) or (Ecto_sp3_F_contig615_14158_1) or (Ecto_sp3_F_contig2714_8120_1 and Ecto_sp3_F_contig1_15_1) or (Ecto_sp3_F_contig14_2930_1) or (Ecto_sp3_F_contig36239_10121_1) or (Ecto_sp3_F_contig615_14158_1 and Ecto_sp3_F_contig43082_11308_1) or (Ecto_sp3_F_contig14534_3266_1) | -
ATP:nucleoside-diphosphate phosphatransferase | ATP + dCDP => ADP + dCTP | cytosol | - | (Ecto_sp3_F_contig5691_13533_1) or (Ecto_sp3_F_contig11869_1531_1) or (Ecto_sp3_F_contig2363_7142_1) or (Ecto_sp3_F_contig11651_1388_1) or (Ecto_sp3_F_contig1979_5832_1) or (Ecto_sp3_F_contig9390_17512_1) or (Ecto_sp3_F_contig2333_7064_1) or (Ecto_sp3_F_contig7045_15138_1) or (Ecto_sp3_F_contig325_9392_1) or (Ecto_sp3_F_contig1110_977_1) or (Ecto_sp3_F_contig13520_2648_1) or (Ecto_sp3_F_contig668_14740_1) or (Ecto_sp3_F_contig24613_7429_1) or (Ecto_sp3_F_contig36239_10121_1) or (Ecto_sp3_F_contig14_2930_1) or (Ecto_sp3_F_contig217_6536_1) or (Ecto_sp3_F_contig14534_3266_1) or (Ecto_sp3_F_contig11280_1114_1) or (Ecto_sp3_F_contig44207_11498_1 and Ecto_sp3_F_contig5294_12935_1) or (Ecto_sp3_F_contig50483_12567_1) | -
5,10-Methylenetetrahydrofolate:dUMP C-methyltransferase | a 5,10-methylenetetrahydrofolate + dUMP => dTMP + a 7,8-dihydrofolate | cytosol | - | (Ecto_sp3_F_contig2933_8674_1) or (Ecto_sp3_F_contig3481_9850_1) or (Ecto_sp3_F_contig7230_15359_1) | -
ATP:dTMP phosphotransferase | ATP + dTMP => ADP + dTDP | cytosol | - | (Ecto_sp3_F_contig1357_2674_1) or (Ecto_sp3_F_contig50483_12567_1) | -
ATP:nucleoside-diphosphate phosphatransferase | ATP + dTDP => dTTP + ADP | cytosol | - | (Ecto_sp3_F_contig325_9392_1) or (Ecto_sp3_F_contig13520_2648_1) or (Ecto_sp3_F_contig24613_7429_1) or (Ecto_sp3_F_contig1979_5832_1) or (Ecto_sp3_F_contig2363_7142_1) or (Ecto_sp3_F_contig668_14740_1) or (Ecto_sp3_F_contig9390_17512_1) or (Ecto_sp3_F_contig5691_13533_1) or (Ecto_sp3_F_contig11869_1531_1) or (Ecto_sp3_F_contig11651_1388_1) or (Ecto_sp3_F_contig2333_7064_1) or (Ecto_sp3_F_contig7045_15138_1) or (Ecto_sp3_F_contig1110_977_1) or (Ecto_sp3_F_contig36239_10121_1) or (Ecto_sp3_F_contig14_2930_1) or (Ecto_sp3_F_contig217_6536_1) or (Ecto_sp3_F_contig14534_3266_1) or (Ecto_sp3_F_contig11280_1114_1) or (Ecto_sp3_F_contig44207_11498_1 and Ecto_sp3_F_contig5294_12935_1) or (Ecto_sp3_F_contig50483_12567_1) | -

Genes: Ecto_sp3_F_contig9903_17940_1, Ecto_sp3_F_contig2714_8120_1, Ecto_sp3_F_contig707_15163_1, Ecto_sp3_F_contig13520_2648_1, Ecto_sp3_F_contig217_6536_1, Ecto_sp3_F_contig1_15_1, Ecto_sp3_F_contig615_14158_1, Ecto_sp3_F_contig14_2930_1, Ecto_sp3_F_contig36239_10121_1, Ecto_sp3_F_contig43082_11308_1, Ecto_sp3_F_contig14534_3266_1, Ecto_sp3_F_contig5691_13533_1, Ecto_sp3_F_contig11869_1531_1, Ecto_sp3_F_contig2363_7142_1, Ecto_sp3_F_contig11651_1388_1, Ecto_sp3_F_contig1979_5832_1, Ecto_sp3_F_contig9390_17512_1, Ecto_sp3_F_contig2333_7064_1, Ecto_sp3_F_contig7045_15138_1, Ecto_sp3_F_contig325_9392_1, Ecto_sp3_F_contig1110_977_1, Ecto_sp3_F_contig668_14740_1, Ecto_sp3_F_contig24613_7429_1, Ecto_sp3_F_contig11280_1114_1, Ecto_sp3_F_contig44207_11498_1, Ecto_sp3_F_contig5294_12935_1, Ecto_sp3_F_contig50483_12567_1, Ecto_sp3_F_contig1357_2674_1, Ecto_sp3_F_contig2933_8674_1, Ecto_sp3_F_contig3481_9850_1, Ecto_sp3_F_contig7230_15359_1